Oxidative phosphorylation in an organism or community that the file does not name
Subsystem of workspaceFinalTests12thSep (franciscozorrilla/Chalmers-iGEM2018), a genome-scale metabolic model of an organism or community that the file does not name. It holds 11 reactions and 65 genes.

reaction | equation | compartment | EC | gene rule | PMID
r_0531: Heme O synthase | farnesyl diphosphate + ferroheme b + H2O → diphosphate + heme o | system | 2.5.1.- | KQC40463.1 | -
r_0568: inorganic diphosphatase | diphosphate + H2O → H+ + 2 phosphate | system | 3.6.1.1 | KQC42013.1 or KQC45430.1 | -
r_1021: succinate dehydrogenase (ubiquinone-6) | succinate + ubiquinone-6 ⇌ fumarate + ubiquinol-6 | system | 1.3.5.1 | (KQC42755.1 and KQC42093.1) or (KQC42755.1 and KQC42761.1) or (KQC43008.1 and KQC41872.1) or (KQC43008.1 and KQC42093.1) or (KQC44799.1 and KQC41872.1) or (KQC44799.1 and KQC42761.1) or KQC40877.1 or KQC42274.1 | -
r_0226: ATP synthase | ADP + H+ + phosphate → ATP + H2O | system | 3.6.3.14 | (ATP8 and ATP6 and OLI1 and ATP1 and ATP3 and ATP16 and ATP5 and TIM11 and ATP17 and ATP2 and ATP7 and ATP14 and ATP18 and ATP4 and ATP15) or (ATP8 and ATP6 and OLI1 and ATP1 and ATP3 and ATP16 and ATP5 and ATP17 and ATP2 and ATP7 and ATP14 and ATP18 and ATP4 and ATP15 and ATP20) or (ATP8 and ATP6 and OLI1 and ATP1 and ATP3 and ATP16 and ATP5 and TIM11 and ATP17 and ATP2 and ATP7 and ATP14 and ATP18 and ATP4 and ATP15 and ATP12 and ATP10 and ATP11 and ATP19 and VMA9) | -
r_0099: acetyl-CoA ACP transacylase | acetyl-CoA + ACP1 ⇌ acetyl-ACP + CoA | system | - | KQC42800.1 | -
r_2142: B-ketoacyl-ACP synthase (acetoacetyl-ACP) | acetyl-ACP + carboxyacetyl-ACP + H+ → CO2 + ACP1 + acetoacetyl-ACP | system | 2.3.1.41 | KQC44375.1 and KQC42800.1 | -
r_0721: malonyl-CoA-ACP transacylase | malonyl-CoA + ACP1 ⇌ carboxyacetyl-ACP + CoA | system | 2.3.1.39 | KQC42800.1 and KQC40945.1 | -
r_2143: B-ketoacyl-ACP synthase (3-oxo-hexanoyl-ACP) | carboxyacetyl-ACP + H+ + butanoyl-ACP → CO2 + ACP1 + 3-oxo-hexanoyl-ACP | system | 2.3.1.41 | KQC44375.1 and KQC42800.1 | -
r_2144: B-ketoacyl-ACP synthase (3-oxo-octanoyl-ACP) | carboxyacetyl-ACP + H+ + hexanoyl-ACP → CO2 + ACP1 + 3-oxo-octanoyl-ACP | system | 2.3.1.41 | KQC44375.1 and KQC42800.1 | -
r_0438: ferrocytochrome-c:oxygen oxidoreductase | ferrocytochrome c + 0.633 H+ + 0.25 oxygen → ferricytochrome c + 0.5 H2O | system | 1.9.3.1 | (COX1 and COX2 and COX3 and COX9 and CYC7 and COX4 and COX13 and COX6 and COX5B and COX12 and COX8 and COX7) or (COX1 and COX2 and COX3 and COX9 and CYC7 and COX4 and COX13 and COX6 and COX12 and COX8 and COX7 and COX5A) or (COX1 and COX2 and COX3 and COX9 and COX4 and COX13 and COX6 and COX5B and CYC1 and COX12 and COX8 and COX7) or (COX1 and COX2 and COX3 and COX9 and COX4 and COX13 and COX6 and CYC1 and COX12 and COX8 and COX7 and COX5A) or (COX1 and COX2 and COX3 and COX9 and COX23 and COX20 and COX18 and COX16 and COX11 and COX19) | -
r_0439: ubiquinol:ferricytochrome c reductase | 2 ferricytochrome c + ubiquinol-6 → 2 ferrocytochrome c + 1.266 H+ + ubiquinone-6 | system | 1.10.2.2 | (COB and COR1 and QCR7 and RIP1 and CYC7 and QCR6 and QCR9 and QCR10 and QCR8 and CYT1 and QCR2) or (COB and COR1 and QCR7 and RIP1 and QCR6 and QCR9 and QCR10 and QCR8 and CYC1 and CYT1 and QCR2) | -